Reactions with no subsystem in Homo sapiens
Subsystem of MOLT_4_Zielinski_2017_core (PhysiCelldFBA/dfba_sbml_models), a genome-scale metabolic model of Homo sapiens. It holds 21 reactions and 15 genes.

reaction | equation | compartment | EC | gene rule | PMID
acetyl-CoA C-acetyltransferase | 2 Acetyl-CoA ⇌ Acetoacetyl-CoA + CoA | cytosol | - | ACAT2 | -
Hydroxymethylglutaryl CoA synthase (ir) | Acetoacetyl-CoA + Acetyl-CoA + H2O → CoA + H+ + Hydroxymethylglutaryl-CoA | cytosol | - | HMGCS1 or HMGCS1 | -
acetyl-CoA C-acetyltransferase, mitochondrial | 2 Acetyl-CoA ⇌ Acetoacetyl-CoA + CoA | mitochondrion | - | (HADHA and HADHB) or ACAT1 | -
adenylosuccinate lyase | N6-(1,2-Dicarboxyethyl)-AMP → AMP + Fumarate | cytosol | - | ADSL or ADSL | -
adenylosuccinate lyase | (S)-2-[5-Amino-1-(5-phospho-D-ribosyl)imidazole-4-carboxamido]succinate → 5-Amino-1-(5-Phospho-D-ribosyl)imidazole-4-carboxamide + Fumarate | cytosol | - | ADSL or ADSL | -
aspartate carbamoyltransferase (reversible) | L-Aspartate + Carbamoyl phosphate ⇌ N-Carbamoyl-L-aspartate + H+ + Phosphate | cytosol | - | CAD | -
C-14 sterol reductase | 4,4-dimethylcholesta-8,14,24-trienol + H+ + NADPH ⇌ 4,4-dimethylzymosterol + NADP+ | endoplasmic reticulum | - | TM7SF2 | -
carnitine O-acetyltransferase | Acetyl-CoA + L-Carnitine ⇌ O-Acetylcarnitine + CoA | cytosol | - | - | -
cytidylate kinase (CMP,CTP) | CMP + CTP ⇌ 2 CDP | cytosol | - | CMPK1 | -
glutamate dehydrogenase (NAD) (mitochondrial) | L-Glutamate + H2O + NAD+ → 2-Oxoglutarate + H+ + NADH + Ammonium | mitochondrion | - | GLUD2 or GLUD1 | -
Isocitrate dehydrogenase (NADP+) | Isocitrate + NADP+ ⇌ 2-Oxoglutarate + CO2 + NADPH | mitochondrion | - | IDH2 | -
carboxylic acid dissociation | H+ + Bicarbonate ⇌ carbonic acid | cytosol | - | - | -
RE0344C | H2O + Stearoyl-CoA (n-C18:0CoA) ⇌ CoA + H+ + octadecanoate (n-C18:0) | cytosol | - | ACOT6 or ACOT1 or BAAT | -
biomass_reaction | 0.587929 L-Alanine [cytosol] + 0.38028 L-Arginine [cytosol] + 0.323313 L-Asparagine [cytosol] + 0.261396 L-Aspartate [cytosol] + 35 ATP [cytosol] + 0.000614778 cardiolipin (homo sapiens) [cytosol] + 0.0329278 CTP [cytosol] + 0.0010165 diacylglycerol (homo sapiens) [cytosol] + 0.0291149 dATP [cytosol] + 0.0195392 dCTP [cytosol] + 0.0194962 dGTP [cytosol] + 0.0290926 dTTP [cytosol] + 0.319051 L-Glutamine [cytosol] + 0.387401 L-Glutamate [cytosol] + 0.504294 Glycine [cytosol] + 0.0339559 glycogen, structure 2 (glycogenin-1,6-{7[1,4-Glc], 4[1,4-Glc]}) [cytosol] + 0.0551176 GTP [cytosol] + 35 H2O [cytosol] + 0.00816736 Hexadecanoate (n-C16:0) [cytosol] + 0.0032651 Hexadecenoate (n-C16:1) [cytosol] + 0.319813 L-Isoleucine [cytosol] + 0.548692 L-Leucine [cytosol] + 0.00243284 lysophosphatidylcholine (homo sapiens) [cytosol] + 0.552717 L-Lysine [cytosol] + 0.0014338 monoacylglycerol 2 (homo sapiens) [cytosol] + 0.00488557 octadecanoate (n-C18:0) [cytosol] + 0.0276592 octadecenoate (n-C18:1) [cytosol] + 0.010483 phosphatidic acid (homo sapiens) [cytosol] + 0.00493977 phosphatidylinositol (homo sapiens) [cytosol] + 0.0225312 Phosphatidylcholine (homo sapiens) [cytosol] + 0.0179348 phosphatidylethanolamine (homo sapiens) [cytosol] + 0.170743 L-Phenylalanine [cytosol] + 0.00670512 phosphatidylserine (homo sapiens) [cytosol] + 0.385852 L-Serine [cytosol] + 0.0100603 sphingomyelin (homo sapiens) [cytosol] + 0.378004 L-Threonine [cytosol] + 0.0398475 L-Tryptophan [cytosol] + 0.150141 L-Tyrosine [cytosol] + 0.062362 UTP [cytosol] + 0.385554 L-Valine [cytosol] + 0.23785 L-Proline [mitochondrion] + 0.0287422 Cholesterol [endoplasmic reticulum] + 0.0245386 cholesterol ester [endoplasmic reticulum] → 35 ADP [cytosol] + 35 H+ [cytosol] + 35 Phosphate [cytosol] | several | - | - | -
RE3245C | H2O + Octadecenoyl-CoA (n-C18:1CoA) → CoA + H+ + octadecenoate (n-C18:1) | cytosol | - | - | -
RE3347C | FAD + H+ + NADH → FADH2 + NAD+ | cytosol | - | - | -
THR3D | NAD+ + L-Threonine → H+ + NADH + L-2-Amino-3-oxobutanoate | cytosol | - | - | -
FTHFDHm | 10-Formyltetrahydrofolate + H2O + NADP+ → CO2 + H+ + NADPH + 5,6,7,8-Tetrahydrofolate | mitochondrion | - | - | -
DM_nadph[c] | NADPH → H+ + NADP+ | cytosol | - | - | -
DM_nadph[m] | NADPH → H+ + NADP+ | mitochondrion | - | - | -
DM_nadh_trans[m] | NADH + NADP+ → NAD+ + NADPH | mitochondrion | - | - | -